A KEGG organism pathway
Organism: Pseudomonas juntendi (Prokaryotes > Bacteria > other Gammaproteobacteria > Pseudomonas)
Derived from the reference map by orthology, which does not show that the pathway is active here.

Reaction sequence 1 (genes listed for only part of it):
(1) Benzoate => (1R,6S)-1,6-Dihydroxycyclohexa-2,4-diene-1-carboxylate. Reaction R05621. No gene is listed for this step.
(2) (1R,6S)-1,6-Dihydroxycyclohexa-2,4-diene-1-carboxylate => Catechol. (1R,6S)-1,6-Dihydroxycyclohexa-2,4-diene-1-carboxylate + NAD+ <=> Catechol + NADH + CO2 + H+ (R00813, EC 1.3.1.25). Catalysed by dihydroxycyclohexadiene carboxylate dehydrogenase: L1P09_13265.
(3) New starting compound: Toluate => cis-1,2-Dihydroxy-4-methylcyclohexa-3,5-diene-1-carboxylate. Reaction R05290. No gene is listed for this step.
(4) cis-1,2-Dihydroxy-4-methylcyclohexa-3,5-diene-1-carboxylate => 4-Methylcatechol. cis-1,2-Dihydroxy-4-methylcyclohexa-3,5-diene-1-carboxylate + NAD+ <=> 4-Methylcatechol + CO2 + NADH + H+ (R05292, EC 1.3.1.67). Catalysed by dihydroxycyclohexadiene carboxylate dehydrogenase: L1P09_13265.
(5) New starting compound: o-Toluate => 1,2-Dihydroxy-6-methylcyclohexa-3,5-dienecarboxylate. Reaction R05428. No gene is listed for this step.
(6) 1,2-Dihydroxy-6-methylcyclohexa-3,5-dienecarboxylate => 2,3-Dihydroxytoluene. 1,2-Dihydroxy-6-methylcyclohexa-3,5-dienecarboxylate + NAD+ <=> 2,3-Dihydroxytoluene + NADH + CO2 + H+ (R05314, EC 1.3.1.68). Catalysed by dihydroxycyclohexadiene carboxylate dehydrogenase: L1P09_13265.
(7) New starting compound: m-Methylbenzoate => 1,6-Dihydroxy-5-methylcyclohexa-2,4-dienecarboxylate. Reaction R05665. No gene is listed for this step.
(8) 1,6-Dihydroxy-5-methylcyclohexa-2,4-dienecarboxylate => 2,3-Dihydroxytoluene. 1,6-Dihydroxy-5-methylcyclohexa-2,4-dienecarboxylate + NAD+ <=> 2,3-Dihydroxytoluene + CO2 + NADH + H+ (R05309, EC 1.3.1.-). Catalysed by dihydroxycyclohexadiene carboxylate dehydrogenase: L1P09_13265.

Further reactions:
2-Hydroxymuconate <=> gamma-Oxalocrotonate (R03966, EC 5.3.2.6). Catalysed by 4-oxalocrotonate tautomerase: L1P09_12420.
2-Hydroxy-5-methyl-cis,cis-muconate <=> 2-Oxo-5-methyl-cis-muconate (R05389, EC 5.3.2.6). Catalysed by 4-oxalocrotonate tautomerase: L1P09_12420.
2-Oxo-2,3-dihydrofuran-5-acetate => 3-Oxoadipate. 2-Oxo-2,3-dihydrofuran-5-acetate + H2O <=> 3-Oxoadipate (R02991, EC 3.1.1.24). Catalysed by 3-oxoadipate enol-lactonase: pcaD (L1P09_20230).
cis-1,2-Dihydroxy-4-methylcyclohexa-3,5-diene-1-carboxylate => 4-Methylcatechol. cis-1,2-Dihydroxy-4-methylcyclohexa-3,5-diene-1-carboxylate + NADP+ <=> 4-Methylcatechol + CO2 + NADPH + H+ (R05293, EC 1.3.1.67). Catalysed by dihydroxycyclohexadiene carboxylate dehydrogenase: L1P09_13265.
3,4-Dihydroxybenzoate => 3-Carboxy-cis,cis-muconate. 3,4-Dihydroxybenzoate + Oxygen <=> 3-Carboxy-cis,cis-muconate (R01631, EC 1.13.11.3). Catalysed by protocatechuate 3,4-dioxygenase, alpha subunit: pcaG (L1P09_21330); protocatechuate 3,4-dioxygenase, beta subunit: pcaH (L1P09_21335).
3-Carboxy-cis,cis-muconate => 2-Carboxy-2,5-dihydro-5-oxofuran-2-acetate. 2-Carboxy-2,5-dihydro-5-oxofuran-2-acetate <=> 3-Carboxy-cis,cis-muconate (R03307, EC 5.5.1.2). Catalysed by 3-carboxy-cis,cis-muconate cycloisomerase: L1P09_20235.
2-Carboxy-2,5-dihydro-5-oxofuran-2-acetate => 2-Oxo-2,3-dihydrofuran-5-acetate. 2-Carboxy-2,5-dihydro-5-oxofuran-2-acetate <=> 2-Oxo-2,3-dihydrofuran-5-acetate + CO2 (R03470, EC 4.1.1.44). Catalysed by 4-carboxymuconolactone decarboxylase: L1P09_10635, pcaC (L1P09_20225).
4-Hydroxybenzoate => 3,4-Dihydroxybenzoate. 4-Hydroxybenzoate + Oxygen + NADPH + H+ <=> 3,4-Dihydroxybenzoate + NADP+ + H2O (R01298, EC 1.14.13.2). Catalysed by p-hydroxybenzoate 3-monooxygenase: pobA (L1P09_13820), pobA (L1P09_15200).
Phenol => 4-Hydroxybenzoate. 4-Hydroxybenzoate <=> Phenol + CO2 (R01238, EC 4.1.1.61). Catalysed by flavin prenyltransferase: ubiX (L1P09_02635).
1-Hydroxymethylnaphthalene => 1-Naphthaldehyde. 1-Hydroxymethylnaphthalene + NAD+ <=> 1-Naphthaldehyde + NADH + H+ (R06917, EC 1.1.1.1). Catalysed by alcohol dehydrogenase: L1P09_12285; S-(hydroxymethyl)glutathione dehydrogenase / alcohol dehydrogenase: L1P09_05360; alcohol dehydrogenase, propanol-preferring: L1P09_12285, adhP (L1P09_15285).
(2-Naphthyl)methanol => 2-Naphthaldehyde. (2-Naphthyl)methanol + NAD+ <=> 2-Naphthaldehyde + NADH + H+ (R06927, EC 1.1.1.1). Catalysed by alcohol dehydrogenase: L1P09_12285; S-(hydroxymethyl)glutathione dehydrogenase / alcohol dehydrogenase: L1P09_05360; alcohol dehydrogenase, propanol-preferring: L1P09_12285, adhP.
5-Fluorocyclohexadiene-cis,cis-1,2-diol-1-carboxylate => 4-Fluorocatechol. 5-Fluorocyclohexadiene-cis,cis-1,2-diol-1-carboxylate + NAD+ <=> 4-Fluorocatechol + NADH + CO2 + H+ (R08112, EC 1.3.1.25). Catalysed by dihydroxycyclohexadiene carboxylate dehydrogenase: L1P09_13265.
4-Fluorocyclohexadiene-cis,cis-1,2-diol-1-carboxylate => 4-Fluorocatechol. 4-Fluorocyclohexadiene-cis,cis-1,2-diol-1-carboxylate + NAD+ <=> 4-Fluorocatechol + NADH + CO2 + H+ (R08113, EC 1.3.1.25). Catalysed by dihydroxycyclohexadiene carboxylate dehydrogenase: L1P09_13265.

The pathway described above: Degradation of aromatic compounds - Pseudomonas juntendi
KEGG pathway pju01220
Class: Pathway map
